One subsystem of iZM4_478 (danlab-uw/zmRBA), a genome-scale metabolic model of Zymomonas mobilis subsp. mobilis ZM4 = ATCC 31821: 11 reactions and 20 genes.

1. alanyl aminopeptidase (cys-gly), EC 3.4.11.2
   Cys-Gly + H2O => L-Cysteine + Glycine  (cytoplasm)
   Genes: ZMO1309 or ZMO1345 or ZMO0806 or ZMO1776

2. Cysteine Desulfhydrase, EC 4.1.99.1
   L-Cysteine + H2O => Hydrogen sulfide + Ammonium + Pyruvate  (cytoplasm)
   Genes: ZMO0327

3. cysteine synthase, EC 2.5.1.47
   O-Acetyl-L-serine + Hydrogen sulfide => Acetate + L-Cysteine + H+  (cytoplasm)
   Genes: ZMO0748 or ZMO0821

4. 3-mercaptopyruvate sulfurtransferase, EC 2.8.1.2
   Hydrogen cyanide + Mercaptopyruvate => H+ + Pyruvate + Thiocyanate  (cytoplasm)
   Genes: ZMO1460

5. Sulfate adenyltransferase, EC 2.7.7.4
   ATP + GTP + H2O + Sulfate => Adenosine 5'-phosphosulfate + GDP + Phosphate + Diphosphate  (cytoplasm)
   Genes: ZMO0004 and ZMO0005

6. adenylyl-sulfate kinase, EC 2.7.1.25
   Adenosine 5'-phosphosulfate + ATP => ADP + H+ + 3'-Phosphoadenylyl sulfate  (cytoplasm)
   Genes: ZMO0003

7. phosphoadenylyl-sulfate reductase (thioredoxin), EC 1.8.4.8
   3'-Phosphoadenylyl sulfate + Reduced thioredoxin => 2 H+ + Adenosine 3',5'-bisphosphate + Sulfite + Oxidized thioredoxin  (cytoplasm)
   Genes: ZMO0007 and ZMO1097

8. 3',5'-bisphosphate nucleotidase, EC 3.1.3.7
   H2O + Adenosine 3',5'-bisphosphate => AMP + Phosphate  (cytoplasm)
   Genes: ZMO0734

9. sulfite reductase (NADPH2), EC 1.8.2.2
   5 H+ + 3 NADPH + Sulfite => 3 H2O + Hydrogen sulfide + 3 NADP+  (cytoplasm)
   Genes: ZMO0008 and ZMO0009

10. phosphoadenylyl-sulfate reductase (glutaredoxin), EC 1.8.4.8
   glutaredoxin (reduced) + 3'-Phosphoadenylyl sulfate => glutaredoxin (oxidized) + 2 H+ + Adenosine 3',5'-bisphosphate + Sulfite  (cytoplasm)
   Genes: (ZMO0007 and ZMO0573) or (ZMO0007 and ZMO1873) or (ZMO0007 and ZMO0753)

11. serine O-acetyltransferase, EC 2.3.1.30
   Acetyl-CoA + L-Serine <=> O-Acetyl-L-serine + CoA  (cytoplasm)
   Genes: ZMO1730

Subsystem: Cysteine Metabolism